TCA cycle VII (acetate-producers) in an organism or community that the file does not name
Subsystem of ecoli (jotech/gapseq), a genome-scale metabolic model of an organism or community that the file does not name. It holds 29 reactions and 20 genes.

reaction | equation | compartment | EC | gene rule | PMID
rxn00264_c0: (S)-Malate:oxygen oxidoreductase | O2 + L-Malate → H2O2 + Oxaloacetate | cytosol | 1.1.5.4 | NP_416714.1 | -
rxn00256_c0: acetyl-CoA:oxaloacetate C-acetyltransferase (thioester-hydrolysing) | H2O + Acetyl-CoA + Oxaloacetate → H+ + CoA + Citrate | cytosol | 2.3.3.3, 2.3.3.16, 2.3.3.1 | NP_414867.1 or NP_415248.1 | -
rxn00973_c0: citrate hydroxymutase | Citrate ⇌ Isocitrate | cytosol | 4.2.1.3 | NP_414660.1 or NP_414868.1 or NP_415292.2 or NP_415792.1 | -
rxn00198_c0: Isocitrate:NADP+ oxidoreductase (decarboxylating) | NADP + Isocitrate → CO2 + NADPH + 2-Oxoglutarate | cytosol | 1.1.1.42 | NP_415654.1 | -
rxn31312_c0: 2-oxoglutarate synthase | H+ + CO2 + Succinyl-CoA + 2 Reducedferredoxin ⇌ 2-Oxoglutarate + CoA + 2 Oxidizedferredoxin | cytosol | 1.2.7.3 | - | -
rxn01387_c0: Isocitrate:NADP+ oxidoreductase (decarboxylating) | NADP + Isocitrate ⇌ H+ + NADPH + Oxalosuccinate | cytosol | 1.1.1.42 | NP_415654.1 | -
rxn00199_c0: oxalosuccinate carboxy-lyase (2-oxoglutarate-forming) | H+ + Oxalosuccinate → CO2 + 2-Oxoglutarate | cytosol | 1.1.1.42 | NP_415654.1 | -
rxn15278_c0: Isocitrate:NADP+ oxidoreductase | NADP + D-threo-Isocitric acid ⇌ H+ + NADPH + Oxalosuccinate | cytosol | 1.1.1.42 | NP_415654.1 | -
rxn15279_c0: Isocitrate:NADP+ oxidoreductase | NADP + D-erythro-Isocitric acid ⇌ H+ + NADPH + Oxalosuccinate | cytosol | 1.1.1.42 | NP_415654.1 | -
rxn01388_c0: isocitrate hydro-lyase (cis-aconitate-forming) | Isocitrate ⇌ H2O + cis-Aconitate | cytosol | 4.2.1.3 | NP_414660.1 or NP_414868.1 or NP_415292.2 or NP_415792.1 | -
rxn00974_c0: citrate hydro-lyase (cis-aconitate-forming) | Citrate ⇌ H2O + cis-Aconitate | cytosol | 4.2.1.3 | NP_414660.1 or NP_414868.1 or NP_415292.2 or NP_415792.1 | -
rxn15280_c0: isocitrate hydro-lyase (cis-aconitate-forming) | D-threo-Isocitric acid ⇌ H2O + cis-Aconitate | cytosol | 4.2.1.3 | NP_414660.1 or NP_414868.1 or NP_415292.2 or NP_415792.1 | -
rxn15281_c0: isocitrate hydro-lyase (cis-aconitate-forming) | D-erythro-Isocitric acid ⇌ H2O + cis-Aconitate | cytosol | 4.2.1.3 | NP_414660.1 or NP_414868.1 or NP_415292.2 or NP_415792.1 | -
rxn15171_c0: citrate hydroxymutase | Citrate ⇌ D-threo-Isocitric acid | cytosol | 4.2.1.3 | NP_414660.1 or NP_414868.1 or NP_415292.2 or NP_415792.1 | -
rxn15022_c0: Isocitrate:NADP+ oxidoreductase (decarboxylating) | NADP + D-threo-Isocitric acid → CO2 + NADPH + 2-Oxoglutarate | cytosol | 1.1.1.42 | NP_415654.1 | -
rxn15172_c0: citrate hydroxymutase | Citrate ⇌ D-erythro-Isocitric acid | cytosol | 4.2.1.3 | NP_414660.1 or NP_414868.1 or NP_415292.2 or NP_415792.1 | -
rxn15023_c0: Isocitrate:NADP+ oxidoreductase (decarboxylating) | NADP + D-erythro-Isocitric acid → CO2 + NADPH + 2-Oxoglutarate | cytosol | 1.1.1.42 | NP_415654.1 | -
rxn00799_c0: (S)-malate hydro-lyase (fumarate-forming) | L-Malate ⇌ H2O + Fumarate | cytosol | 4.2.1.2 | NP_416128.1 or NP_416129.1 or NP_417404.1 or NP_418546.1 or NP_418562.4 | -
rxn08527_c0: fumarate reductase | Fumarate + Menaquinol 8 → Succinate + Menaquinone 8 | cytosol | 1.3.5.1 | (NP_415251.1 or NP_417069.1 or NP_418577.1 or NP_418578.1) and NP_418575.1 and NP_418576.1 | -
rxn09272_c0: fumarate reductase complex (i.e. FRD, involved in anaerobic respiration, repressed in aerobic respiration) | Succinate + Ubiquinone-8 → Fumarate + Ubiquinol-8 | cytosol | 1.3.5.1 | (NP_415251.1 or NP_417069.1 or NP_418577.1 or NP_418578.1) and NP_418575.1 and NP_418576.1 | -
rxn08528_c0: fumarate reductase | Fumarate + 2-Demethylmenaquinol 8 → Succinate + 2-Demethylmenaquinone 8 | cytosol | 1.3.5.1 | (NP_415251.1 or NP_417069.1 or NP_418577.1 or NP_418578.1) and NP_418575.1 and NP_418576.1 | -
rxn09417_c0: Succinic dehydrogenase | Succinate + Ubiquinone-6 → Fumarate + Ubiquinol-6 | cytosol | 1.3.5.1 | (NP_415251.1 or NP_417069.1 or NP_418577.1 or NP_418578.1) and NP_418575.1 and NP_418576.1 | -
rxn10619_c0: fumarate reductase | Fumarate + Menaquinol6 → Succinate + Menaquinone6 | cytosol | 1.3.5.1 | (NP_415251.1 or NP_417069.1 or NP_418577.1 or NP_418578.1) and NP_418575.1 and NP_418576.1 | -
rxn13706_c0: succinate dehydrogenase (menaquinol 7:0 proton) | Fumarate [cytosol] + mql7 [extracellular space] ⇌ Succinate [cytosol] + Menaquinone 7 [extracellular space] | several | 1.3.5.1 | (NP_415251.1 or NP_417069.1 or NP_418577.1 or NP_418578.1) and NP_418575.1 and NP_418576.1 | -
rxn25164_c0: RXN-8807 | Acetyl-CoA + Succinate ⇌ Acetate + Succinyl-CoA | cytosol | 2.8.3.18 | NP_417395.1 | -
rxn10985_c0: MDH4 | L-Malate + Menaquinone6 → Oxaloacetate + Menaquinol6 | cytosol | 1.1.5.4 | NP_416714.1 | -
rxn13707_c0: succinate dehydrogenase (methylmenaquinol 7: 0proton) | Fumarate [cytosol] + methymenaquinol 7 [extracellular space] → Succinate [cytosol] + methylmenaquinone 7 [extracellular space] | several | 1.3.5.1 | (NP_415251.1 or NP_417069.1 or NP_418577.1 or NP_418578.1) and NP_418575.1 and NP_418576.1 | -
rxn08901_c0: Malate dehydrogenase (menaquinone 8 as acceptor) | L-Malate + Menaquinone 8 → Oxaloacetate + Menaquinol 8 | cytosol | 1.1.5.4 | NP_416714.1 | -
rxn08900_c0: FAD-dependent malate dehydrogenase | L-Malate + Ubiquinone-8 → Oxaloacetate + Ubiquinol-8 | cytosol | 1.1.5.4 | NP_416714.1 | -

Genes: NP_415654.1, NP_414867.1, NP_415248.1, NP_416714.1, NP_416128.1, NP_416129.1, NP_417404.1, NP_418546.1, NP_418562.4, NP_414660.1, NP_414868.1, NP_415292.2, NP_415792.1, NP_415251.1, NP_417069.1, NP_418577.1, NP_418578.1, NP_418575.1, NP_418576.1, NP_417395.1